# Cardiolipin Biosynthesis CL(10:0/a-13:0/17:0/21:0) (SMP0179238)

Organism: Homo sapiens
Category: Metabolic

## Summary
Cardiolipin (CL) is an important component of the inner mitochondrial membrane where it constitutes about 20% of the total lipid composition. It is essential for the optimal function of numerous enzymes that are involved in mitochondrial energy metabolism (Wikipedia). Cardiolipin biosynthesis occurs mainly in the mitochondria, but there also exists an alternative synthesis route for CDP-diacylglycerol that takes place in the endoplasmic reticulum. This second route may supplement this pathway. All membrane-localized enzymes are coloured dark green in the image. First, dihydroxyacetone phosphate (or glycerone phosphate) from glycolysis is used by the cytosolic enzyme glycerol-3-phosphate dehydrogenase [NAD(+)] to synthesize sn-glycerol 3-phosphate. Second, the mitochondrial outer membrane enzyme glycerol-3-phosphate acyltransferase esterifies an acyl-group to the sn-1 position of sn-glycerol 3-phosphate to form 1-acyl-sn-glycerol 3-phosphate (lysophosphatidic acid or LPA). Third, the enzyme 1-acyl-sn-glycerol-3-phosphate acyltransferase converts LPA into phosphatidic acid (PA or 1,2-diacyl-sn-glycerol 3-phosphate) by esterifying an acyl-group to the sn-2 position of the glycerol backbone. PA is then transferred to the inner mitochondrial membrane to continue cardiolipin synthesis. Fourth, magnesium-dependent phosphatidate cytidylyltransferase catalyzes the conversion of PA into CDP-diacylglycerol. Fifth, CDP-diacylglycerol--glycerol-3-phosphate 3-phosphatidyltransferase synthesizes phosphatidylglycerophosphate (PGP). Sixth, phosphatidylglycerophosphatase and protein-tyrosine phosphatase dephosphorylates PGP to form phosphatidylglycerol (PG). Last, cardiolipin synthase catalyzes the synthesis of cardiolipin by transferring a phosphatidyl group from a second CDP-diacylglycerol to PG. It requires a divalent metal cation cofactor.

## References
PMID 16678169, PMID 21173190, PMID 22409430, PMID 16460752, PMID 24549054, PMID 7772607, PMID 14702039, PMID 17974005